Starch and sucrose metabolism in an organism or community that the file does not name
Subsystem of SRR9275439.asm1 (Gibbons-Lab/2021_microbiome_course_data), a genome-scale metabolic model of an organism or community that the file does not name. It holds 12 reactions and 9 genes.
The model file names no subsystems; reactions are grouped by the subsystem or pathway that their identifiers have in BiGG, VMH, KEGG or MetaCyc, so a group may be only a fragment of its pathway.

1. Beta-glucosidase (BGLA), EC 3.2.1.21, 3.2.1.74
   Cellobiose + H2O <-> 2 D-Glucose  (cytosol)
   Genes: k141_113_14 or k141_32_71

2. Maltose 6  phosphate glucosidase (MAL6PG), EC 3.2.1.122
   H2O + Maltose 6'-phosphate <-> D-Glucose 6-phosphate + D-Glucose  (cytosol)

3. Beta-glucoside kinase (BGLK)
   ATP + Cellobiose + H2O -> ADP + D-Glucose 6-phosphate + D-Glucose + H+  (cytosol)
   Genes: k141_76_97

4. Glycogen synthase  ADPGlc   4 units (GLCS3_1)
   4 ADPglucose -> 4 ADP + Glycogen 4 units linear glucan + 4 H+  (cytosol)

5. 1 4 alpha glucan branching enzyme  glyg4n   bglyg4n (GLBRAN3)
   Glycogen 4 units linear glucan -> Branching glycogen 4 units  (cytosol)

6. Glycogen debranching enzyme  bglyg4n   glyg4n (GLDBRAN3)
   Branching glycogen 4 units -> Glycogen 4 units linear glucan  (cytosol)
   Genes: k141_32_46

7. Isoamylase (ISOAML)
   Branching glycogen 4 units + H2O -> Maltotetraose  (cytosol)
   Genes: k141_32_46

8. RXN-12960 (MAK)
   ATP + Maltose <-> ADP + H+ + Alpha-maltose 1-phosphate  (cytosol)
   Genes: k141_66_98

9. Maltosyltransferase  4 units specific (MALTT)
   2 Alpha-maltose 1-phosphate -> Glycogen 4 units linear glucan + 2 Phosphate  (cytosol)

10. Alpha glucosidase (MALT), EC 3.2.1.20
   H2O + Maltose -> 2 D-Glucose  (cytosol)
   Genes: k141_113_30 or k141_66_104

11. MNXR86162 (PEPA)
   Maltose + Phosphate -> H2O + Maltose 6'-phosphate  (cytosol)
   Genes: k141_63_3

12. PGMT_2
   Beta D Glucose 1 phosphate -> D-Glucose 6-phosphate  (cytosol)
   Genes: k141_110_12